3,8-divinyl-chlorophyllide a biosynthesis I (aerobic, light-dependent) in an organism or community that the file does not name
Subsystem of Mergem of draft translated to metanetx (mergem v1.1.0) (natJimenez/eukaryo_methods), a genome-scale metabolic model of an organism or community that the file does not name. It holds 3 reactions and 3 genes.
The model file names no subsystems; reactions are grouped by the subsystem or pathway that their identifiers have in BiGG, VMH, KEGG or MetaCyc, so a group may be only a fragment of its pathway.

- uroporphyrinogen-III + 4 H+ -> coproporphyrinogen III + 4 CO2 in the cytosol. uroporphyrinogen decarboxylase, encoded by gp_EGV__NINE____FOUR____SIX____ZERO____THREE______FOUR____SIX______ONE__.
- coproporphyrinogen III + oxygen + 2 H+ -> protoporphyrinogen IX + 2 CO2 + 2 H2O in the cytosol. coproporphyrinogen III oxidase, encoded by gp_EGV__NINE____NINE____SEVEN____ZERO____EIGHT______FOUR____SIX______ONE__.
- protoporphyrinogen IX + 3 oxygen -> protoporphyrin IX + 3 hydrogen peroxide in the cytosol. protoporphyrinogen oxidase, encoded by gp_EGW__ZERO____EIGHT____FIVE____SIX____ZERO______FOUR____SIX______ONE__.